Cardiolipin Biosynthesis CL(13:0/i-14:0/17:0/i-24:0) (SMP0197452)

Organism: Homo sapiens
Category: Metabolite Pathway / Metabolic

Description
Cardiolipin (CL) is an important component of the inner mitochondrial membrane where it constitutes about 20% of the total lipid composition. It is essential for the optimal function of numerous enzymes that are involved in mitochondrial energy metabolism (Wikipedia). Cardiolipin biosynthesis occurs mainly in the mitochondria, but there also exists an alternative synthesis route for CDP-diacylglycerol that takes place in the endoplasmic reticulum. This second route may supplement this pathway. All membrane-localized enzymes are coloured dark green in the image. First, dihydroxyacetone phosphate (or glycerone phosphate) from glycolysis is used by the cytosolic enzyme glycerol-3-phosphate dehydrogenase [NAD(+)] to synthesize sn-glycerol 3-phosphate. Second, the mitochondrial outer membrane enzyme glycerol-3-phosphate acyltransferase esterifies an acyl-group to the sn-1 position of sn-glycerol 3-phosphate to form 1-acyl-sn-glycerol 3-phosphate (lysophosphatidic acid or LPA). Third, the enzyme 1-acyl-sn-glycerol-3-phosphate acyltransferase converts LPA into phosphatidic acid (PA or 1,2-diacyl-sn-glycerol 3-phosphate) by esterifying an acyl-group to the sn-2 position of the glycerol backbone. PA is then transferred to the inner mitochondrial membrane to continue cardiolipin synthesis. Fourth, magnesium-dependent phosphatidate cytidylyltransferase catalyzes the conversion of PA into CDP-diacylglycerol. Fifth, CDP-diacylglycerol--glycerol-3-phosphate 3-phosphatidyltransferase synthesizes phosphatidylglycerophosphate (PGP). Sixth, phosphatidylglycerophosphatase and protein-tyrosine phosphatase dephosphorylates PGP to form phosphatidylglycerol (PG). Last, cardiolipin synthase catalyzes the synthesis of cardiolipin by transferring a phosphatidyl group from a second CDP-diacylglycerol to PG. It requires a divalent metal cation cofactor.

References
PMID 16678169, PMID 21173190, PMID 22409430, PMID 18238778, PMID 16460752, PMID 24549054, PMID 7772607, PMID 14702039, PMID 17974005